Path2Models BMID000000140348: Starch and sucrose metabolism
Organism: Rickettsia bellii (strain OSU 85-389)
5 reactions and 3 genes.
The model assigns no subsystems; reactions are grouped by the KEGG pathway of their KEGG reaction, so a group may be only a fragment of its pathway. Arrows are two-way because the pipeline did not curate directions.

reaction | equation | compartment | EC | gene rule | PMID
MNXR14507_i: cellobiose glucohydrolase | H2O + cellobiose <-> 2 beta-D-glucose | intracellular | 3.2.1.21 | A1I_06960 | -
MNXR35780_i: 1,4-beta-D-Glucan glucohydrolase | H2O + Cellulose <-> beta-D-glucose + Cellulose | intracellular | 3.2.1.21 | A1I_06960 | -
MNXR59493_i: D-Glucoside glucohydrolase | H2O + D-glucoside <-> a primary alcohol + alpha-D-glucose | intracellular | 3.2.1.21 | A1I_06960 | -
MNXR24865_i: UDP-glucose:NAD+ 6-oxidoreductase | H2O + UDP-D-glucose(2-) + 2 NAD(+) <-> 3 H(+) + 2 NADH(2-) + UDP-alpha-D-glucuronate(3-) | intracellular | 1.1.1.22 | A1I_07570 or MetaCyc_GH75_1432_MONOMER | -
MNXR6562_i: beta-D-Glucose 1-phosphate 1,6-phosphomutase | beta-D-glucose 1-phosphate(2-) <-> beta-D-glucose 6-phosphate(2-) | intracellular | 5.4.2.6 | - | -